Fatty acid activation in an organism or community that the file does not name
Subsystem of SRR9222241.asm1 (Gibbons-Lab/2021_microbiome_course_data), a genome-scale metabolic model of an organism or community that the file does not name. It holds 5 reactions and 1 gene.
The model file names no subsystems; reactions are grouped by the subsystem or pathway that their identifiers have in BiGG, VMH, KEGG or MetaCyc, so a group may be only a fragment of its pathway.

1. Fatty acid  CoA ligase  hexadecanoate, EC 6.2.1.3
   ATP + CoA + Hexadecanoate (n-C16:0) → AMP + Palmitoyl-CoA (n-C16:0CoA) + Diphosphate  (cytosol)
   Genes: k79_96_30
   Rhea 30751, 30752; KEGG R01280; MetaNetX MNXR99153

2. Fatty acid  CoA ligase  hexadecenoate
   ATP + CoA + Hexadecenoate (n-C16:1) → AMP + Hexadecenoyl-CoA (n-C16:1CoA) + Diphosphate  (cytosol)
   Genes: k79_96_30
   MetaNetX MNXR99156

3. Fatty acid  CoA ligase  octadecanoate, EC 6.2.1.3
   ATP + CoA + Octadecanoate (n-C18:0) → AMP + Diphosphate + Stearoyl-CoA (n-C18:0CoA)  (cytosol)
   Genes: k79_96_30
   Rhea 33615, 33616; MetaNetX MNXR99164

4. Fatty acid  CoA ligase  octadecenoate
   ATP + CoA + Octadecenoate (n-C18:1) → AMP + Octadecenoyl-CoA (n-C18:1CoA) + Diphosphate  (cytosol)
   Genes: k79_96_30
   MetaNetX MNXR99168

5. Fatty-acid--CoA ligase (octanoate), EC 6.2.1.3
   ATP + CoA + Octanoate (n-C8:0) → AMP + Octanoyl-CoA (n-C8:0CoA) + Diphosphate  (cytosol)
   Genes: k79_96_30
   Rhea 33631, 33632; MetaNetX MNXR99205